# Pentose phosphate pathway - Pantoea ananatis AJ13355
KEGG pathway paj00030
Organism: Pantoea ananatis AJ13355 (Prokaryotes > Bacteria > Enterobacteria > Pantoea)
Projected from a reference pathway through KEGG orthologs, so not all of it need apply to this organism.
Class: Metabolism > Carbohydrate metabolism

The pentose phosphate pathway is a process of glucose turnover that produces NADPH as reducing equivalents and pentoses as essential parts of nucleotides. There are two different phases in the pathway. One is irreversible oxidative phase in which glucose-6P is converted to ribulose-5P by oxidative decarboxylation, and NADPH is generated. The other is reversible non-oxidative phase in which phosphorylated sugars are interconverted to generate xylulose-5P, ribulose-5P, and ribose-5P. Phosphoribosyl pyrophosphate (PRPP) formed from ribose-5P is an activated compound used in the biosynthesis of histidine and purine/pyrimidine nucleotides. This pathway map also shows the Entner-Doudoroff pathway where 6-P-gluconate is dehydrated and then cleaved into pyruvate and glyceraldehyde-3P.

## Pentose phosphate pathway (Pentose phosphate cycle) (module M00004, complete in this genome)
Step 1: beta-D-Glucose 6-phosphate => D-Glucono-1,5-lactone 6-phosphate. beta-D-Glucose 6-phosphate + NADP+ <=> D-Glucono-1,5-lactone 6-phosphate + NADPH + H+ (R02736, EC 1.1.1.363, 1.1.1.49). Catalysed by glucose-6-phosphate 1-dehydrogenase: zwf (PAJ_1505), pzwf (PAJ_p0269). Alternatively: beta-D-Glucose 6-phosphate + NAD+ <=> D-Glucono-1,5-lactone 6-phosphate + NADH + H+ (R10907, EC 1.1.1.363). Catalysed by glucose-6-phosphate 1-dehydrogenase: zwf, pzwf.
Step 2: D-Glucono-1,5-lactone 6-phosphate => 6-Phospho-D-gluconate. D-Glucono-1,5-lactone 6-phosphate + H2O <=> 6-Phospho-D-gluconate (R02035, EC 3.1.1.31). Catalysed by 6-phosphogluconolactonase: pgl (PAJ_0532), ykgB (PAJ_p0219).
Step 3: 6-Phospho-D-gluconate => D-Ribulose 5-phosphate. 6-Phospho-D-gluconate + NADP+ <=> D-Ribulose 5-phosphate + CO2 + NADPH + H+ (R01528, EC 1.1.1.44). Catalysed by 6-phosphogluconate dehydrogenase: gnd (PAJ_1778), pgnd (PAJ_p0268). Alternatively: 6-Phospho-D-gluconate + NAD+ <=> D-Ribulose 5-phosphate + CO2 + NADH + H+ (R10221, EC 1.1.1.343). Catalysed by 6-phosphogluconate dehydrogenase: gnd, pgnd.
Step 4: D-Ribulose 5-phosphate <=> D-Xylulose 5-phosphate (R01529, EC 5.1.3.1). Catalysed by ribulose-phosphate 3-epimerase: rpe (PAJ_2889).
Step 5: From the product of step 3: D-Ribulose 5-phosphate <=> D-Ribose 5-phosphate. D-Ribose 5-phosphate <=> D-Ribulose 5-phosphate (R01056, EC 5.3.1.6). Catalysed by ribose 5-phosphate isomerase A: rpiA (PAJ_2425).
Step 6: D-Ribose 5-phosphate + D-Xylulose 5-phosphate <=> Sedoheptulose 7-phosphate + D-Glyceraldehyde 3-phosphate. Sedoheptulose 7-phosphate + D-Glyceraldehyde 3-phosphate <=> D-Ribose 5-phosphate + D-Xylulose 5-phosphate (R01641, EC 2.2.1.1). Catalysed by transketolase: tktB (PAJ_0888), dxs (PAJ_0889), PAJ_1585, PAJ_1586, tktB (PAJ_2066), tktA (PAJ_2433).
Step 7: Sedoheptulose 7-phosphate + D-Glyceraldehyde 3-phosphate <=> D-Erythrose 4-phosphate + D-Fructose 6-phosphate (R08575, EC 2.2.1.2). Catalysed by transaldolase: talB (PAJ_0005), talA (PAJ_2065).
Step 8: D-Erythrose 4-phosphate + D-Xylulose 5-phosphate <=> D-Fructose 6-phosphate + D-Glyceraldehyde 3-phosphate. D-Fructose 6-phosphate + D-Glyceraldehyde 3-phosphate <=> D-Erythrose 4-phosphate + D-Xylulose 5-phosphate (R01067, EC 2.2.1.1). Catalysed by transketolase: tktB, dxs, PAJ_1585, PAJ_1586, tktA.
Step 9: D-Fructose 6-phosphate <=> alpha-D-Glucose 6-phosphate. alpha-D-Glucose 6-phosphate <=> D-Fructose 6-phosphate (R13199, EC 5.3.1.9). Catalysed by glucose-6-phosphate isomerase: pgi (PAJ_3406).
Step 10: alpha-D-Glucose 6-phosphate <=> beta-D-Glucose 6-phosphate (R02739, EC 5.3.1.9). Catalysed by glucose-6-phosphate isomerase: pgi.

## Formaldehyde assimilation, ribulose monophosphate pathway (module M00345, partly present)
Step 1: D-Ribulose 5-phosphate + Formaldehyde <=> D-arabino-Hex-3-ulose 6-phosphate. Reaction R05338. No gene is listed for this step.
Step 2: D-arabino-Hex-3-ulose 6-phosphate <=> D-Fructose 6-phosphate. Reaction R05339. No gene is listed for this step.
Step 3: D-Fructose 6-phosphate => D-Fructose 1,6-bisphosphate. ATP + D-Fructose 6-phosphate <=> ADP + D-Fructose 1,6-bisphosphate (R00756, EC 2.7.1.11). Catalysed by 6-phosphofructokinase 1: pfkA (PAJ_1193), pfkA (PAJ_3087).
Step 4: D-Fructose 1,6-bisphosphate <=> D-Glyceraldehyde 3-phosphate. D-Fructose 1,6-bisphosphate <=> Glycerone phosphate + D-Glyceraldehyde 3-phosphate (R01068, EC 4.1.2.13). Catalysed by fructose-bisphosphate aldolase, class II: fbaA (PAJ_1195), fbaA (PAJ_1681), fbaA (PAJ_2430), fba (PAJ_2609), fbaA (PAJ_2661).

## Further reactions
- 2-Dehydro-3-deoxy-6-phospho-D-gluconate <=> D-Glyceraldehyde 3-phosphate + Pyruvate (R05605, EC 4.1.2.14). Catalysed by 2-dehydro-3-deoxyphosphogluconate aldolase / (4S)-4-hydroxy-2-oxoglutarate aldolase: eda (PAJ_1504).
- D-Ribose 5-phosphate <=> 5-Phospho-alpha-D-ribose 1-diphosphate. ATP + D-Ribose 5-phosphate <=> AMP + 5-Phospho-alpha-D-ribose 1-diphosphate (R01049, EC 2.7.6.1). Catalysed by ribose-phosphate pyrophosphokinase: prs (PAJ_0988).
- 2-Dehydro-3-deoxy-D-gluconate => 2-Dehydro-3-deoxy-6-phospho-D-gluconate. ATP + 2-Dehydro-3-deoxy-D-gluconate <=> ADP + 2-Dehydro-3-deoxy-6-phospho-D-gluconate (R01541, EC 2.7.1.45). Catalysed by 2-dehydro-3-deoxygluconokinase: kdgK (PAJ_3236), kdgK (PAJ_3298).
- D-Fructose 1,6-bisphosphate => D-Fructose 6-phosphate. D-Fructose 1,6-bisphosphate + H2O <=> D-Fructose 6-phosphate + Orthophosphate (R00762, EC 3.1.3.11). Catalysed by fructose-1,6-bisphosphatase II: glpX (PAJ_3079); fructose-1,6-bisphosphatase I: fbp (PAJ_2733).
- alpha-D-Glucose 6-phosphate <=> beta-D-Fructose 6-phosphate (R02740, EC 5.3.1.9). Catalysed by glucose-6-phosphate isomerase: pgi.
- D-Gluconic acid => 6-Phospho-D-gluconate. ATP + D-Gluconic acid <=> ADP + 6-Phospho-D-gluconate (R01737, EC 2.7.1.12). Catalysed by gluconokinase: gntK (PAJ_2929).
- D-Gluconic acid <=> 2-Keto-D-gluconic acid. D-Gluconic acid + NADP+ <=> 2-Keto-D-gluconic acid + NADPH + H+ (R01739, EC 1.1.1.215). Catalysed by glyoxylate/hydroxypyruvate/2-ketogluconate reductase: tkrA (PAJ_3238).
- D-Gluconic acid => 2-Keto-D-gluconic acid. D-Gluconic acid + FAD <=> 2-Keto-D-gluconic acid + FADH2 (R01741, EC 1.1.99.3). Catalysed by gluconate 2-dehydrogenase alpha chain: PAJ_3462; gluconate 2-dehydrogenase gamma chain: PAJ_3461.
- D-Glucose => D-Glucono-1,5-lactone. D-Glucose + Quinone <=> D-Glucono-1,5-lactone + Hydroquinone (R00305, EC 1.1.5.9). Catalysed by glucose dehydrogenase: PAJ_p0187.
- D-Glucono-1,5-lactone => D-Gluconic acid. D-Glucono-1,5-lactone + H2O <=> D-Gluconic acid (R01519, EC 3.1.1.17). Catalysed by gluconolactonase: gnl (PAJ_2225), gnl (PAJ_3521).
- D-Ribose <=> D-Ribose 5-phosphate. ATP + D-Ribose <=> ADP + D-Ribose 5-phosphate (R01051, EC 2.7.1.15). Catalysed by ribokinase: rbsK (PAJ_1207), rbsK (PAJ_2080), rbsK (PAJ_3167), rbsK (PAJ_3654), rbsK (PAJ_3690).
- alpha-D-Ribose 1-phosphate <=> D-Ribose 5-phosphate (R01057, EC 5.4.2.2, 5.4.2.7). Catalysed by phosphoglucomutase: pgm (PAJ_0476); phosphopentomutase: deoB (PAJ_2546).
- 2-Deoxy-D-ribose 1-phosphate <=> 2-Deoxy-D-ribose 5-phosphate (R02749, EC 5.4.2.7). Catalysed by phosphopentomutase: deoB.
- 2-Deoxy-D-ribose 5-phosphate <=> D-Glyceraldehyde 3-phosphate. 2-Deoxy-D-ribose 5-phosphate <=> D-Glyceraldehyde 3-phosphate + Acetaldehyde (R01066, EC 4.1.2.4). Catalysed by deoxyribose-phosphate aldolase: deoC (PAJ_2548).
- Deoxyribose <=> 2-Deoxy-D-ribose 5-phosphate. 2-Deoxy-D-ribose 5-phosphate + ADP <=> Deoxyribose + ATP (R02750, EC 2.7.1.15, 2.7.1.229). Catalysed by ribokinase: rbsK; deoxyribokinase: rbkS (PAJ_3767).
- D-Glucose => D-Glucono-1,5-lactone. D-Glucose + Ubiquinone <=> D-Glucono-1,5-lactone + Ubiquinol (R06620, EC 1.1.5.2). Catalysed by quinoprotein glucose dehydrogenase: gcd (PAJ_3473).
- D-Ribose 1,5-bisphosphate => 5-Phospho-alpha-D-ribose 1-diphosphate. D-Ribose 1,5-bisphosphate + ATP <=> 5-Phospho-alpha-D-ribose 1-diphosphate + ADP (R06836, EC 2.7.4.23). Catalysed by ribose 1,5-bisphosphokinase: phnN (PAJ_1692).

## Compounds on the reference map, across all species
Pyruvate; D-Glucose; D-Fructose 6-phosphate; D-Ribose 5-phosphate; D-Glyceraldehyde 3-phosphate; 5-Phospho-alpha-D-ribose 1-diphosphate; D-Ribose; 3-Phospho-D-glycerate; D-Glucono-1,5-lactone; D-Ribulose 5-phosphate; 2-Dehydro-3-deoxy-D-gluconate; beta-D-Glucose; D-Xylulose 5-phosphate; D-Gluconic acid; D-Glycerate; D-Erythrose 4-phosphate; 6-Phospho-D-gluconate; D-Fructose 1,6-bisphosphate; D-Glyceraldehyde; alpha-D-Ribose 1-phosphate; 2-Phospho-D-glycerate; alpha-D-Glucose 6-phosphate; 2-Deoxy-D-ribose 1-phosphate; 2-Deoxy-D-ribose 5-phosphate; D-Ribose 1,5-bisphosphate; beta-D-Glucose 6-phosphate; D-Ribulose 1,5-bisphosphate; 6-Phospho-2-dehydro-D-gluconate; D-Glucono-1,5-lactone 6-phosphate; Deoxyribose; Sedoheptulose; 2-Amino-2-deoxy-D-gluconate; 2-Dehydro-3-deoxy-6-phospho-D-gluconate; Sedoheptulose 7-phosphate; D-arabino-Hex-3-ulose 6-phosphate; 2-Keto-D-gluconic acid; D-Glucosaminate-6-phosphate

## Modules complete in this genome
- Glucuronate degradation, glucuronate => pyruvate + glyceraldehyde-3P (M00061)
- Pentose phosphate pathway (Pentose phosphate cycle) (M00004)
- PRPP biosynthesis, ribose-5P => PRPP (M00005)
- Pentose phosphate pathway, oxidative phase, glucose-6P => ribulose-5P (M00006)
- Pentose phosphate pathway, non-oxidative phase, fructose-6P => ribose-5P (M00007)
- Galacturonate degradation, bacteria, galacturonate => pyruvate + glyceraldehyde-3P (M00631)

## Related pathways
- Glycolysis / Gluconeogenesis; Pentose and glucuronate interconversions; Galactose metabolism; Purine metabolism; Pyrimidine metabolism; Histidine metabolism; Glyoxylate and dicarboxylate metabolism; Vitamin B6 metabolism
